Alanine and Aspartate Metabolism in Kallipyga gabonensis GM4
Subsystem of EMBL GEMs Kallipyga gabonensis GM4, a genome-scale metabolic model of Kallipyga gabonensis GM4. It holds 5 reactions and 4 genes.
The model file names no subsystems; reactions are grouped by the subsystem or pathway that their identifiers have in BiGG, VMH, KEGG or MetaCyc, so a group may be only a fragment of its pathway.

1. Alanine racemase, EC 5.1.1.1
   L-Alanine <=> D-Alanine  (cytosol)
   Genes: WP_082337954.1

2. L-asparaginase, EC 3.5.1.38
   L-Asparagine + H2O => L-Aspartate + Ammonium  (cytosol)
   Genes: WP_053942548.1

3. Asparagine synthetase, EC 6.3.1.1
   L-Aspartate + ATP + Ammonium => AMP + L-Asparagine + H+ + Diphosphate  (cytosol)
   Genes: WP_053942446.1

4. L-aspartase, EC 4.3.1.1
   L-Aspartate => Fumarate + Ammonium  (cytosol)
   Genes: WP_053943466.1

5. Aspartate transaminase, EC 2.6.1.1
   2-Oxoglutarate + L-Aspartate <=> L-Glutamate + Oxaloacetate  (cytosol)

Genes: WP_082337954.1, WP_053942548.1, WP_053942446.1, WP_053943466.1